One subsystem of Psychrobacter_sp__S38_bc33__testmultiplegenomes_RAST_fbamodel_SEED_model (TheMEMOLab/SalmonMicrobialGenomeAtlas_SMGA), a genome-scale metabolic model of Psychrobacter sp.: 4 reactions and 3 genes.
The model file names no subsystems; reactions are grouped by the subsystem or pathway that their identifiers have in BiGG, VMH, KEGG or MetaCyc, so a group may be only a fragment of its pathway.

1. 5 demethylubiquinone 8 methyltransferase, EC 2.1.1.64
   S-Adenosyl-L-methionine + 2-Octaprenyl-3-methyl-5-hydroxy-6-methoxy-1,4-benzoquinol ⇌ S-Adenosyl-homocysteine + H+ + Ubiquinol-8  (cytosol_0)
   Genes: Psychrobacter_sp._S38_bc33__testmultiplegenomes.RAST.CDS.1243

2. 2-Octaprenyl-6-methoxy-benzoquinol methylase, EC 2.1.1.201
   S-Adenosyl-L-methionine + 2-Octaprenyl-6-methoxy-1,4-benzoquinol ⇌ S-Adenosyl-homocysteine + H+ + 2-Octaprenyl3-methyl-6-methoxy- 1,4-benzoquinol  (cytosol_0)
   Genes: Psychrobacter_sp._S38_bc33__testmultiplegenomes.RAST.CDS.230

3. GTP 7,8-8,9-dihydrolase, EC 3.5.4.16
   H2O + GTP → Formate + H+ + 7,8-Dihydroneopterin 3'-triphosphate  (cytosol_0)
   Genes: Psychrobacter_sp._S38_bc33__testmultiplegenomes.RAST.CDS.2675

4. 1,4-dihydroxy-2-naphthoate octaprenyltransferase, EC 2.5.1.74
   Farnesylfarnesylgeraniol + 1-4-Dihydroxy-2-naphthoate → CO2 + 2-Demethylmenaquinol 8 + PPi  (cytosol_0)
   Genes: unknown gene

Subsystem: superpathway of chorismate metabolism